One subsystem of Listeria_monocytogenes_4a_L99 (opencobra/cobratoolbox), a genome-scale metabolic model of Listeria monocytogenes: 11 reactions and 12 genes.

reaction | equation | compartment | EC | gene rule | PMID
adenylsuccinate lyase | N6-(1,2-Dicarboxyethyl)-AMP <-> AMP + Fumarate | cytosol | 4.3.2.2 | 565047.3.peg.1851 | -
adenylosuccinate lyase | (S)-2-[5-Amino-1-(5-phospho-D-ribosyl)imidazole-4-carboxamido]succinate <-> Fumarate + 5-Amino-1-(5-Phospho-D-ribosyl)imidazole-4-carboxamide | cytosol | 4.3.2.2 | 565047.3.peg.1851 | -
phosphoribosylaminoimidazolecarboxamide formyltransferase | 5-Amino-1-(5-Phospho-D-ribosyl)imidazole-4-carboxamide + 10-Formyltetrahydrofolate <-> 5-Formamido-1-(5-phospho-D-ribosyl)imidazole-4-carboxamide + 5,6,7,8-Tetrahydrofolate | cytosol | 2.1.2.3 | 565047.3.peg.1843 and 565047.3.peg.1843 | -
IMP cyclohydrolase | H2O + IMP <-> 5-Formamido-1-(5-phospho-D-ribosyl)imidazole-4-carboxamide | cytosol | 2.1.2.3, 3.5.4.10 | 565047.3.peg.1843 and 565047.3.peg.1843 | -
glutamine phosphoribosyldiphosphate amidotransferase | H2O + L-glutamine + 5-Phospho-alpha-D-ribose 1-diphosphate -> Diphosphate + L-glutamate(1-) + 5-Phospho-beta-D-ribosylamine | cytosol | 2.4.2.14 | 565047.3.peg.1846 | -
phosphoribosylglycinamide synthetase | ATP + Glycine + 5-Phospho-beta-D-ribosylamine -> H+ + phosphate + ADP + N1-(5-Phospho-D-ribosyl)glycinamide | cytosol | - | 565047.3.peg.1842 | -
phosphoribosylglycinamide formyltransferase, irreversible | 10-Formyltetrahydrofolate + N1-(5-Phospho-D-ribosyl)glycinamide -> H+ + 5,6,7,8-Tetrahydrofolate + N2-Formyl-N1-(5-phospho-D-ribosyl)glycinamide | cytosol | - | 565047.3.peg.1844 | -
phosphoribosylformylglycinamidine synthase | H2O + ATP + L-glutamine + N2-Formyl-N1-(5-phospho-D-ribosyl)glycinamide -> H+ + phosphate + L-glutamate(1-) + ADP + 2-(Formamido)-N1-(5-phospho-D-ribosyl)acetamidine | cytosol | 6.3.5.3 | 565047.3.peg.1849 and 565047.3.peg.1847 and 565047.3.peg.1848 | -
phosphoribosylaminoimidazole synthase | ATP + 2-(Formamido)-N1-(5-phospho-D-ribosyl)acetamidine -> 2 H+ + phosphate + 5-amino-1-(5-phospho-D-ribosyl)imidazole + ADP | cytosol | 6.3.3.1 | 565047.3.peg.1845 | -
Phosphoribosylaminoimidazole carboxylase | 5-amino-1-(5-phospho-D-ribosyl)imidazole + ATP + Bicarbonate -> H+ + phosphate + 5-amino-1-(5-phospho-D-ribosyl)imidazole-4-carboxylate + ADP | cytosol | - | 565047.3.peg.1853 and 565047.3.peg.1852 | -
phosphoribosylaminoimidazolesuccinocarboxamide synthase | 5-amino-1-(5-phospho-D-ribosyl)imidazole-4-carboxylate + ATP + L-aspartate(1-) -> H+ + phosphate + ADP + (S)-2-[5-Amino-1-(5-phospho-D-ribosyl)imidazole-4-carboxamido]succinate | cytosol | 6.3.2.6 | 565047.3.peg.1850 | -

Subsystem: Purine synthesis